GCF_001611015.1 (allons42/eBiota), a genome-scale metabolic model of an organism or community that the file does not name: subsystems with one or two reactions
The model file names no subsystems; reactions are grouped by the subsystem or pathway that their identifiers have in BiGG, VMH, KEGG or MetaCyc, so a group may be only a fragment of its pathway.

Benzoate degradation
- CoA + 3-Oxoadipyl-CoA => Acetyl-CoA + Succinyl-CoA in the cytosol. 3-oxoadipyl-CoA thiolase (EC 2.3.1.174), encoded by WP_054929063.1 or WP_054930433.1 or WP_054933726.1.

Urea cycle and metabolism of amino groups
- 4-Aminobutanal + H2O + NADP+ => 4-Aminobutanoate + 2 H+ + NADPH in the cytosol. 4-Aminobutyraldehyde:NAD+ oxidoreductase (EC 1.2.1.3), encoded by WP_062915001.1.

Vitamins & Cofactor Biosynthesis
- Acyl carrier protein + H2O => Apoprotein + H+ + Pantetheine 4'-phosphate in the cytosol. [acyl-carrier-protein] phosphodiesterase (EC 3.1.4.14), encoded by WP_062916056.1.

Propanoate metabolism
- ATP + CoA + Propionate (n-C3:0) => AMP + Propanoyl-CoA + Diphosphate in the cytosol. Acetyl-CoA synthase (propionate) (EC 6.2.1.17), encoded by WP_054930621.1 or WP_062917371.1.
- CoA + NAD+ + (S)-Methylmalonate semialdehyde => CO2 + NADH + Propanoyl-CoA in the cytosol. (S)-Methylmalonate semialdehyde:NAD+ oxidoreductase (CoA-propanoylating) (EC 1.2.1.27), encoded by WP_062915828.1 or WP_062916281.1.

Alternate Carbon, Butanediol Metabolism
- CoA + NAD+ + R Acetoin => Acetaldehyde + Acetyl-CoA + H+ + NADH in the cytosol. Acetoin dehydrogenase, encoded by (WP_062918148.1 and WP_062918577.1) or (WP_054933738.1 and WP_054934343.1 and WP_062917050.1).

Pyruvate Met
- Acetyl phosphate + H2O => Acetate + H+ + Phosphate in the cytosol. Acylphosphatase (2) (EC 3.6.1.7), encoded by WP_060604531.1.

Purine synthesis
- Adenosine + GTP => AMP + GDP + H+ in the cytosol. Adenosine kinase, encoded by WP_062915795.1.
- Adenosine + DGTP => AMP + DGDP + H+ in the cytosol. Adenosine kinase, encoded by WP_062915795.1.

Coenzymes and prosthetic groups
- 5-amino-1-(5-phospho-D-ribosyl)imidazole + H2O => 4-Amino-5-hydroxymethyl-2-methylpyrimidine + Glycolaldehyde + 0.5 O2 + Phosphate in the cytosol. 4 amino 5 hydroxymethyl 2 methylpyrimidine synthetase, no gene assigned.

Purine metabolism (De novo)
- 5-amino-1-(5-phospho-D-ribosyl)imidazole + ATP + CO2 + H2O => 5-amino-1-(5-phospho-D-ribosyl)imidazole-4-carboxylate + ADP + 2 H+ + Phosphate in the cytosol. Phosphoribosylaminoimidazole carboxylase  ATP dependent, encoded by WP_054929785.1 and WP_054929786.1.

IMP Biosynthesis
- 5-amino-1-(5-phospho-D-ribosyl)imidazole + CO2 <=> 5-amino-1-(5-phospho-D-ribosyl)imidazole-4-carboxylate + H+ in the cytosol. Phosphoribosylaminoimidazole carboxylase (EC 4.1.1.21), encoded by WP_054929785.1.

Ubiquinone Biosynthesis
- 2-Demethylmenaquinone 8 + S-Adenosyl-L-methionine + H+ => S-Adenosyl-L-homocysteine + Menaquinol 8 in the cytosol. S-adenosylmethione:2-demthylmenaquinone methyltransferase (menaquinone 8), encoded by WP_060610765.1.

Alanine, aspartate and glutamate metabolism
- L-Aspartate + H+ => L-Alanine + CO2 in the cytosol. Aspartate 4-decarboxylase (EC 4.1.1.12), encoded by WP_054928838.1.
- Pyruvate + L-Serine <=> L-Alanine + Hydroxypyruvate in the cytosol. Serine-pyruvate aminotransferase (EC 2.6.1.51), encoded by WP_060599742.1 or WP_062917250.1.

Alternate Carbon and Nitrogen source, Amines and Polyamines Metabolism
- Betaine aldehyde + H2O + NADP+ => Glycine betaine + 2 H+ + NADPH in the cytosol. Betaine-aldehyde dehydrogenase (EC 1.2.1.8), encoded by WP_054930925.1 or WP_062916940.1.
- H2O + Choline sulfate => Choline + H+ + Sulfate in the cytosol. CHOLINE-SULFATASE-RXN (EC 3.1.6.6), encoded by WP_062916382.1.

ROS Detoxification
- 2 H+ + Hydrogen peroxide + 2 Ferrocytochrome c-553 => 2 H2O + 2 Ferricytochrome c-553 in the cytosol. CCP (EC 1.11.1.5), encoded by WP_054934227.1.

Cellulose Metabolism
- Phosphate + Cellobiose <=> D-Glucose 1-phosphate + D-Glucose in the cytosol. Cellobiose phosphorylase (EC 2.4.1.20), encoded by WP_062917339.1.

Transport, ABC system
- ATP [cytosol] + H2O [cytosol] + Choline sulfate [periplasm] => ADP [cytosol] + H+ [cytosol] + Phosphate [cytosol] + Choline sulfate [cytosol]. Choline sulfate ABC transporter, encoded by WP_054933715.1 or WP_107204105.1.
- ATP [cytosol] + H2O [cytosol] + Urea [periplasm] => ADP [cytosol] + H+ [cytosol] + Phosphate [cytosol] + Urea [cytosol]. Urea transport via ABC system (periplasm), encoded by WP_036003283.1 and WP_054928724.1 and WP_054930723.1 and WP_062916945.1 and WP_082845374.1.

Methanogenesis
- H2O + 2 Ferredoxin (oxidized) 2[4Fe-4S] + Carbon monoxide => CO2 + 2 H+ + 2 Ferredoxin (reduced) 2[4Fe-4S] in the cytosol. CODH2r, encoded by WP_054929446.1 and WP_054929447.1 and WP_054929448.1.

Pyrimidine metabolism
- CTP + H+ + H2O => Ammonium + UTP in the cytosol. DCTP deaminase (EC 3.5.4.13), encoded by WP_036003461.1.

Secondary transporters
- 2-Dehydro-3-deoxy-D-gluconate [extracellular space] + H+ [extracellular space] <=> 2-Dehydro-3-deoxy-D-gluconate [cytosol] + H+ [cytosol]. 2-dehydro-3-deoxy-D-gluconate transport via proton symport, reversible, encoded by WP_054932256.1 or WP_054932400.1.
- H+ [extracellular space] + D-Sorbitol [extracellular space] => H+ [cytosol] + D-Sorbitol [cytosol]. D sorbitol transport in via proton symport, no gene assigned.

Folate biosynthesis
- Dihydroneopterin => Glycolaldehyde + 2 Amino 4 hydroxy 6 hydroxymethyl 7 8 dihydropteridine in the cytosol. Dihydroneopterin aldolase, no gene assigned.
- 4-Aminobenzoate + 2 Amino 4 hydroxy 6 hydroxymethyl 7 8 dihydropteridine => Dihydropteroate + H2O in the cytosol. Dihydropteroate synthase, encoded by WP_054934176.1.

Phenylacetyl-CoA pathway
- CoA + 2 H2O + 1,2-Dihydroxy-1,2-dihydrophenylacetyl-CoA => (3S)-3-Hydroxyadipyl-CoA + Acetyl-CoA + H+ + H2 in the cytosol. 1,2-Dihydroxy-1,2-dihydrophenylacetyl-CoA Hydratase/Isomerase/Ketothiolase complex, encoded by (WP_054929063.1 and WP_054929068.1 and WP_054931621.1) or (WP_054929068.1 and WP_054933726.1 and WP_054935095.1).

Riboflavin metabolism
- GTP + 3 H2O => Formate + 2 H+ + Diphosphate + 2 5 Diamino 6 hydroxy 4 5 phosphoribosylamino pyrimidine in the cytosol. GTP cyclohydrolase II, encoded by WP_042310510.1 or WP_098021605.1.
- H+ + H2O + 2 5 Diamino 6 hydroxy 4 5 phosphoribosylamino pyrimidine => 5-Amino-6-(5'-phosphoribosylamino)uracil + Ammonium in the cytosol. Diaminohydroxyphosphoribosylaminopyrimidine deaminase, encoded by WP_062915153.1.

Tetrahydrobiopterin
- H+ + NADH + 6,7-Dihydrobiopterin => NAD+ + Tetrahydrobiopterin in the cytosol. 6,7-dihydropteridine reductase (EC 1.5.1.34), encoded by WP_062915980.1.

Methane metabolism
- Formate + NAD+ => CO2 + NADH in the cytosol. Formate dehydrogenase (EC 1.2.1.2), encoded by WP_062915108.1 or (WP_054929059.1 and WP_062915108.1) or (WP_062915108.1 and WP_062916352.1) or (WP_054932810.1 and WP_054932811.1 and WP_062916137.1) or (WP_054934063.1 and WP_054934064.1 and WP_054934065.1 and WP_054934092.1).

Iron uptake and metabolism
- 2 Flavodoxin semi oxidized + NADPH => 2 Flavodoxin reduced + H+ + NADP+ in the cytosol. Flavodoxin reductase (NADPH), encoded by WP_054929451.1.

Galactose metabolism
- Alpha-D-Galactose 1-phosphate + H+ + UTP <=> Diphosphate + UDPgalactose in the cytosol. Galactose 1 phosphate uridylyltransferase (EC 2.7.7.64), no gene assigned.

One carbon pool by folate
- 5,6,7,8-Tetrahydrofolate + S Aminomethyldihydrolipoylprotein => 5,10-Methylenetetrahydrofolate + Ammonium + Dihydrolipolprotein in the cytosol. Glycine cleavage complex (EC 2.1.2.10), encoded by WP_062916419.1.

Putative Transporters
- D-Glucarate [extracellular space] + H+ [extracellular space] <=> D-Glucarate [cytosol] + H+ [cytosol]. D-glucarate transport via proton symport, reversible, encoded by WP_062917720.1.
- 3-(3-hydroxy-phenyl)propionate [extracellular space] + H+ [extracellular space] <=> 3-(3-hydroxy-phenyl)propionate [cytosol] + H+ [cytosol]. 3-(3-hydroxyphenyl)propionate transport via proton symport, reversible, no gene assigned.

Calvin cycle/Pentose phosphate pathway
- (R)-S-Lactoylglutathione <=> Reduced glutathione + Methylglyoxal in the cytosol. Glyoxalase I; Ni-dependent (EC 4.4.1.5), encoded by WP_054929727.1.
- ATP + D-Ribulose 5-phosphate => ADP + H+ + D-Ribulose 1,5-bisphosphate in the cytosol. Phosphoribulokinase (EC 2.7.1.19), no gene assigned.

Glutathione metabolism
- 2 Reduced glutathione + Hydrogen peroxide => Oxidized glutathione + 2 H2O in the cytosol. Glutathione peridoxase (EC 1.11.1.9), encoded by WP_054934456.1.
- ATP + 2 H2O + 5-Oxoproline => ADP + L-Glutamate + H+ + Phosphate in the cytosol. 5-Oxoproline amidohydrolase (ATP-hydrolysing) (ir) (EC 3.5.2.9), encoded by WP_062918906.1.

Terpenoid backbone biosynthesis
- Hydroxymethylglutaryl CoA C27H39N7O20P3S => Acetoacetate + Acetyl-CoA in the cytosol. Hydroxymethylglutaryl-CoA lyase (EC 4.1.3.4), encoded by WP_054933329.1 or WP_062915033.1.

Fatty acid elongation
- Acetyl-CoA + 20 H+ + 7 Malonyl-CoA + 14 NADPH => 7 CO2 + 8 CoA + 6 H2O + Hexadecanoate (n-C16:0) + 14 NADP+ in the cytosol. B-ketoacyl synthetase (palmitate, n-C16:0) (EC 2.3.1.85), encoded by (WP_054931824.1 and WP_054934034.1) or (WP_054931824.1 and WP_054934034.1 and WP_062918870.1).

Anaplerotic Pathway
- Menaquinol 8 + 2 Pyruvate + Dihydrolipoyl carrier protein LarG <=> 2 D-Lactate + Menaquinone 8 + Lipoyl carrier protein LarG in the cytosol. Lactate dehydrogenase, encoded by WP_054934372.1 and WP_062915105.1.

Nucleotide Metabolism
- H+ + H2O + 5-Methylcytosine <=> Ammonium + Thymine in the cytosol. 5-Methylcytosine aminohydrolase (EC 3.5.4.1), encoded by WP_082845359.1.

Polyprenyl Metabolism
- 2-C-methyl-D-erythritol 2,4-cyclodiphosphate + H+ => 1-hydroxy-2-methyl-2-(E)-butenyl 4-diphosphate + H2O in the cytosol. 2C-methyl-D-erythritol 2,4 cyclodiphosphate dehydratase, encoded by WP_054934404.1.

Inositol phosphate metabolism
- D-Glucose 6-phosphate => 1D-myo-Inositol 1-phosphate in the cytosol. Myo Inositol 1 phosphate synthase (EC 5.5.1.4), encoded by WP_062917581.1.

1 2 Propanediol Catabolism
- CoA + NAD+ + Propanal <=> H+ + NADH + Propanoyl-CoA in the cytosol. Methylmalonate-semialdehyde dehydrogenase (propanol) (EC 1.2.1.87), encoded by WP_062915828.1.

Inositol Metabolism
- CoA + Malonate semialdehyde + NAD+ => Acetyl-CoA + CO2 + NADH in the cytosol. Methylmalonate-semialdehyde dehydrogenase (malonic semialdehyde) (EC 1.2.1.27), encoded by WP_062915828.1.

Oxidoreduction of electron transfer metabolites
- 4.5 H+ [cytosol] + NADH [cytosol] + Ubiquinone-8 [cytosol] => NAD+ [cytosol] + Ubiquinol-8 [cytosol] + 3.5 H+ [extracellular space]. NADH dehydrogenase (ubiquinone-8 & 3.5 protons) (EC 1.6.5.3), encoded by WP_062917561.1.
- H+ + NADPH + Succinyl-CoA <=> CoA + NADP+ + Succinic semialdehyde in the cytosol. Succinyl-coA reductase (NADPH) (EC 1.2.1.76), encoded by WP_054933743.1.

Channel-type facilitator
- Nitrite [cytosol] => Nitrite [extracellular space]. Nitrite transport, extracellular, encoded by WP_062917771.1 or WP_062918179.1.

Other
- H+ + Ammonia <=> Ammonium in the cytosol. Ammomnium proton dissociation, spontaneous (no gene).

Biomass and maintenance functions
- ATP + H2O => ADP + H+ + Phosphate in the cytosol. Nucleoside-triphosphatase (ATP) (EC 3.6.4.9), encoded by WP_035990101.1 or WP_054934175.1 or WP_062915192.1.
- ATP + H2O => ADP + H+ + Phosphate in the cytosol. ATP maintenance requirement (EC 3.6.1.15, 3.6.1.3, 3.6.1.5), spontaneous (no gene).

ORN transport
- ATP [cytosol] + H2O [cytosol] + Ornithine [extracellular space] => ADP [cytosol] + H+ [cytosol] + Ornithine [cytosol] + Phosphate [cytosol]. Ornithine transport via ABC system (EC 3.6.3.21), encoded by (WP_054934312.1 and WP_176056930.1) or (WP_036004494.1 and WP_054929952.1 and WP_054930207.1 and WP_062915597.1).

Amino Acid Metabolism
- N2-Acetyl-L-ornithine + L-Glutamate <=> N-Acetyl-L-glutamate + Ornithine in the cytosol. Ornithine transacetylase (EC 2.3.1.35), encoded by WP_062915803.1 or WP_062917508.1.

Gluconeogenesis
- H+ + Pyruvate + Lipoamide => CO2 + S-Acetyldihydrolipoamide in the cytosol. Pyruvate dehydrogenase (lipoamide) (EC 1.2.4.1), encoded by WP_060601408.1 or WP_062916869.1 or WP_062916896.1.
- CoA + S-Acetyldihydrolipoamide <=> Acetyl-CoA + Dihydrolipoamide in the cytosol. Pyruvate dehydrogenase (dihydrolipoamide) reversible (EC 2.3.1.12), no gene assigned.

Phenylalanine metabolism
- H2 + O2 + Phenylacetyl-CoA => 1,2-Dihydroxy-1,2-dihydrophenylacetyl-CoA in the cytosol. Phenylacetyl-CoA oxygenase/reductase, encoded by (WP_054935053.1 and WP_062915716.1) or (WP_007733491.1 and WP_054929177.1 and WP_062915819.1) or (WP_007733491.1 and WP_054929174.1 and WP_054929177.1 and WP_062915819.1) or (WP_007733491.1 and WP_054929174.1 and WP_054929176.1 and WP_054929177.1 and WP_062915819.1) or (WP_007733491.1 and WP_054929174.1 and WP_054929176.1 and WP_062915819.1 and WP_062917388.1).

Homogentisate Pathway
- O2 + L-Phenylalanine + Tetrahydrobiopterin => H2O + L-Tyrosine + 6,7-Dihydrobiopterin in the cytosol. L-Phenylalanine,tetrahydrobiopterin:oxygen oxidoreductase (4-hydroxylating) Phenylalanine, tyrosine and tryptophan biosynthesis EC:1.14.16.1, encoded by WP_054929332.1.

Respiration
- ATP + Diphosphate => ADP + Inorganic triphosphate in the cytosol. Polyphosphate kinase, encoded by WP_054929409.1 or WP_054934195.1.
- ATP + Phosphate => ADP + Diphosphate in the cytosol. Polyphosphate kinase, encoded by WP_054929409.1.

Vitamin B6 metabolism
- O2 + Pyridoxine => Hydrogen peroxide + Pyridoxal in the cytosol. Pyridoxine oxidase (EC 1.4.3.5), encoded by WP_054929838.1 or WP_062915871.1.

Pyridoxine Metabolism
- 2 Hydrogen peroxide + Pyridoxamine => 2 H2O + Ammonium + 0.5 O2 + Pyridoxal in the cytosol. Pyridoxal oxidase (EC 1.4.3.5), encoded by WP_054929838.1.

Raffinose Metabolism
- H2O + Raffinose => D-Fructose + Melibiose in the cytosol. Raffinose hydrolyzing enzyme (EC 3.2.1.26), no gene assigned.

Alternate Carbon source
- H2O + Raffinose => D-Fructose + Melibiose in the periplasm. Raffinose hydrolase (EC 3.2.1.26), no gene assigned.

Carbon fixation
- O2 + D-Ribulose 1,5-bisphosphate => 2-Phosphoglycolate + 3-Phospho-D-glycerate + 2 H+ in the cytosol. Ribulose-bisphosphate carboxylase (EC 4.1.1.39), encoded by WP_060607639.1 and WP_062917843.1.

PEP-dependent transporter
- Phosphoenolpyruvate [cytosol] + D-Sorbitol [extracellular space] => Pyruvate [cytosol] + D-Sorbitol 6-phosphate [cytosol]. D-sorbitol transport via PEP:Pyr PTS, encoded by WP_035986843.1 and WP_054929635.1.

Glycogen and sucrose metabolism
- D-Fructose 6-phosphate + UDPglucose => H+ + Sucrose 6-phosphate + UDP in the cytosol. Sucrose phosphate synthase (EC 2.4.1.14), encoded by WP_082433719.1.

Lipopolysaccharide biosynthesis
- DTDP-L-rhamnose + NADP+ <=> DTDP-4-dehydro-6-deoxy-L-mannose + H+ + NADPH in the cytosol. DTDP-4-dehydrorhamnose reductase (EC 1.1.1.133), encoded by WP_054932821.1.

Cofactor and Prosthetic Group Metabolism
- Hydrogen peroxide + Reduced thioredoxin => 2 H2O + Oxidized thioredoxin in the cytosol. Hydrogen peroxide reductase (thioredoxin) (EC 1.11.1.16), encoded by WP_054932628.1 or (WP_007586494.1 and WP_007586546.1) or (WP_007586546.1 and WP_054923785.1) or (WP_007586546.1 and WP_054929840.1) or (WP_054932628.1 and WP_054933141.1).

Tryptophan metabolism
- 2-Oxoglutarate + L-Tryptophan <=> L-Glutamate + Indolepyruvate in the cytosol. Tryptophan transaminase (EC 2.6.1.27), encoded by WP_054929979.1 or WP_054932824.1 or WP_054933289.1 or WP_060605604.1 or WP_062915506.1 or WP_062916013.1 or WP_062916485.1 or WP_062917749.1.

UREA CYCLE
- 2 H+ + H2O + Urea => CO2 + 2 Ammonium in the cytosol. Urease (EC 3.5.1.5), encoded by WP_054928731.1 or WP_054928733.1 or (WP_006048588.1 and WP_007735637.1 and WP_054928731.1) or (WP_006048588.1 and WP_007735637.1 and WP_054928731.1 and WP_054928733.1 and WP_054928734.1 and WP_060599934.1 and WP_062915636.1).